One subsystem of Achromobacter xylosoxidans GCA_027529805.1 (cristalzucsd/Achromobacter_xylosoxidans), a genome-scale metabolic model of Achromobacter xylosoxidans: 41 reactions and 34 genes.
The model file names no subsystems; reactions are grouped by the subsystem or pathway that their identifiers have in BiGG, VMH, KEGG or MetaCyc, so a group may be only a fragment of its pathway.

1. Glucosyltransferase I (LPS core synthesis)
   Inner core oligosaccharide lipid A (E coli) + UDPglucose -> H+ + Glucosyl-inner core oligosaccharide lipid A + UDP  (cytoplasm)
   Genes: G_MCZ8440900__46__1 [MCZ8440900.1]
   MetaNetX MNXR143137

2. Glucosyltransferase III (LPS core synthesis)
   Glucosyl-galactosyl-glucosyl-inner core oligosaccharide lipid A + UDPglucose -> H+ + Glucosyl-glucosyl-galactosyl-glucosyl-inner core oligosaccharide lipid A + UDP  (cytoplasm)
   Genes: G_MCZ8440898__46__1 [MCZ8440898.1]
   MetaNetX MNXR143139

3. Heptosyltransferase IV (LPS core synthesis), EC 2.4.1.56
   ADP-L-glycero-D-manno-heptose + Glucosyl-glucosyl-galactosyl-glucosyl-inner core oligosaccharide lipid A -> H+ + ADP + Core oligosaccharide lipid A  (cytoplasm)
   Genes: G_MCZ8441147__46__1 [MCZ8441147.1]
   MetaNetX MNXR100607

4. Core oligosaccharide lipid A transport via ABC system (periplasm)
   ATP [cytoplasm] + H2O [cytoplasm] + Core oligosaccharide lipid A [cytoplasm] -> H+ [cytoplasm] + ADP [cytoplasm] + Phosphate [cytoplasm] + Core oligosaccharide lipid A [periplasm]
   Genes: G_MCZ8440891__46__1 [MCZ8440891.1]
   MetaNetX MNXR96844

5. Core oligosaccharide lipid A transport via ABC system (periplasm to extracellular)
   ATP [cytoplasm] + Core oligosaccharide lipid A [periplasm] + H2O [cytoplasm] -> H+ [cytoplasm] + ADP [cytoplasm] + Phosphate [cytoplasm] + Core oligosaccharide lipid A [extracellular]
   Genes: (G_MCZ8441014__46__1 [MCZ8441014.1] or G_MCZ8441014__46__1 [MCZ8441014.1]) and G_MCZ8439885__46__1 [MCZ8439885.1] and G_MCZ8439886__46__1 [MCZ8439886.1] and G_MCZ8440062__46__1 [MCZ8440062.1] and G_MCZ8442294__46__1 [MCZ8442294.1] and G_MCZ8439887__46__1 [MCZ8439887.1] and G_MCZ8436567__46__1 [MCZ8436567.1]
   MetaNetX MNXR96845

6. Core oligosaccharide lipid A:hexadecanoate transferase (n-C16:0) (extracellular membrane)
   H+ + Core oligosaccharide lipid A + Hexadecanoate (n-C16:0) -> Hepta-acylated core oligosaccharide lipid A (E. coli) + H2O  (extracellular)
   Genes: G_MCZ8436523__46__1 [MCZ8436523.1]
   MetaNetX MNXR101078

7. Enterobacterial common antigen transferase (flippase, cytoplasm to periplasm)
   Undecaprenyl-diphospho N-acetylglucosamine-N-acetylmannosaminuronate-N-acetamido-4,6-dideoxy-D-galactose [cytoplasm] -> Undecaprenyl-diphospho N-acetylglucosamine-N-acetylmannosaminuronate-N-acetamido-4,6-dideoxy-D-galactose [periplasm]
   Genes: G_MCZ8441488__46__1 [MCZ8441488.1]
   MetaNetX MNXR97878

8. KDO(2)-lipid IV A transport via ABC system (periplasm to extracellular)
   ATP [cytoplasm] + KDO(2)-lipid IV(A) [periplasm] + H2O [cytoplasm] -> H+ [cytoplasm] + ADP [cytoplasm] + Phosphate [cytoplasm] + KDO(2)-lipid IV(A) [extracellular]
   Genes: G_MCZ8439885__46__1 [MCZ8439885.1]
   MetaNetX MNXR100900

9. Arabinose modified core oligosaccharide lipid A transport via ABC system (periplasm to extracellular)
   ATP [cytoplasm] + 4-Amino-4-deoxy-L-arabinose modified core oligosaccharide lipid A [periplasm] + H2O [cytoplasm] -> H+ [cytoplasm] + ADP [cytoplasm] + Phosphate [cytoplasm] + 4-Amino-4-deoxy-L-arabinose modified core oligosaccharide lipid A [extracellular]
   Genes: G_MCZ8439885__46__1 [MCZ8439885.1]
   MetaNetX MNXR95378

10. Enterobacterial common antigen (x4) core oligosaccharide lipid A transport via ABC system (periplasm to extracellular)
   ATP [cytoplasm] + (enterobacterial common antigen)x4 core oligosaccharide lipid A [periplasm] + H2O [cytoplasm] -> H+ [cytoplasm] + ADP [cytoplasm] + Phosphate [cytoplasm] + (enterobacterial common antigen)x4 core oligosaccharide lipid A [extracellular]
   Genes: G_MCZ8440868__46__1 [MCZ8440868.1]
   MetaNetX MNXR97871

11. Core oligosaccharide lipid A diphosphate transport via ABC system (periplasm to extracellular)
   Core oligosaccharide lipid A diphosphate [periplasm] + ATP [cytoplasm] + H2O [cytoplasm] -> H+ [cytoplasm] + ADP [cytoplasm] + Phosphate [cytoplasm] + Core oligosaccharide lipid A diphosphate [extracellular]
   Genes: G_MCZ8439885__46__1 [MCZ8439885.1]
   MetaNetX MNXR96843

12. Sedoheptulose 7-phosphate isomerase, EC 5.3.1.28
   Sedoheptulose 7-phosphate -> D-Glycero-D-manno-heptose 7-phosphate  (cytoplasm)
   Genes: G_MCZ8439873__46__1 [MCZ8439873.1]
   KEGG R05645, R09768; MetaNetX MNXR139387

13. D-glycero-D-manno-heptose 7-phosphate kinase
   ATP + D-Glycero-D-manno-heptose 7-phosphate -> H+ + ADP + D-Glycero-D-manno-heptose 1,7-bisphosphate  (cytoplasm)
   Genes: G_MCZ8439773__46__1 [MCZ8439773.1]
   MetaNetX MNXR143147

14. D-glycero-D-manno-heptose 1,7-bisphosphate phosphatase
   H2O + D-Glycero-D-manno-heptose 1,7-bisphosphate -> Phosphate + D-Glycero-D-manno-heptose 1-phosphate  (cytoplasm)
   Genes: G_MCZ8436579__46__1 [MCZ8436579.1]
   MetaNetX MNXR100380

15. D-glycero-D-manno-hepose 1-phosphate adenyltransferase, EC 2.7.7.70
   H+ + ATP + D-Glycero-D-manno-heptose 1-phosphate -> Diphosphate + ADP-D-glycero-D-manno-heptose  (cytoplasm)
   Genes: G_MCZ8440762__46__1 [MCZ8440762.1] or G_MCZ8439773__46__1 [MCZ8439773.1]
   Rhea 27468, 27466; KEGG R05644; MetaNetX MNXR100378

16. ADP-D-glycero-D-manno-heptose epimerase, EC 5.1.3.20
   ADP-D-glycero-D-manno-heptose -> ADP-L-glycero-D-manno-heptose  (cytoplasm)
   Genes: G_MCZ8439772__46__1 [MCZ8439772.1]
   Rhea 17579, 17578; KEGG R05176; MetaNetX MNXR95551

17. Heptosyltransferase III (LPS core synthesis)
   ADP-L-glycero-D-manno-heptose + Phospho-heptosyl-heptosyl-kdo2-lipidA -> Heptosyl-phospho-heptosyl-heptosyl-kdo2-lipidA + H+ + ADP  (cytoplasm)
   Genes: G_MCZ8441356__46__1 [MCZ8441356.1]
   MetaNetX MNXR100606

18. Heptosyltransferase I (LPS core synthesis), EC 2.4
   ADP-L-glycero-D-manno-heptose + KDO(2)-lipid (A) -> H+ + Heptosyl-kdo2-lipidA + ADP  (cytoplasm)
   Genes: G_MCZ8441356__46__1 [MCZ8441356.1]
   Rhea 28404, 28405; MetaNetX MNXR100602

19. Undecaprenyl phosphate-L-Ara4FN transferase
   Uridine 5''-diphospho-{beta}-4-deoxy-4-formamido-L-arabinose + Undecaprenyl phosphate -> Undecaprenyl phosphate-4-amino-4-formyl-L-arabinose + UDP  (cytoplasm)
   Genes: G_MCZ8440492__46__1 [MCZ8440492.1]
   MetaNetX MNXR105133

20. 3-deoxy -D-manno-octulosonic -acid 8-phosphate synthase, EC 2.5.1.55
   Phosphoenolpyruvate + H2O + D-Arabinose 5-phosphate -> Phosphate + 3-Deoxy-D-manno-octulosonate 8-phosphate  (cytoplasm)
   Genes: G_MCZ8437341__46__1 [MCZ8437341.1]
   Rhea 14054, 14053; KEGG R03254; MetaNetX MNXR141202

21. 3-deoxy-manno-octulosonate-8-phosphatase, EC 3.1.3.45
   H2O + 3-Deoxy-D-manno-octulosonate 8-phosphate -> Phosphate + 3-Deoxy-D-manno-2-octulosonate  (cytoplasm)
   Genes: G_MCZ8439888__46__1 [MCZ8439888.1]
   Rhea 11501, 11503; MetaNetX MNXR141191

22. 3-deoxy-manno-octulosonate cytidylyltransferase, EC 2.7.7.38
   CTP + 3-Deoxy-D-manno-2-octulosonate -> Diphosphate + CMP-3-deoxy-D-manno-octulosonate  (cytoplasm)
   Genes: G_MCZ8437428__46__1 [MCZ8437428.1]
   Rhea 23449, 23448; MetaNetX MNXR100932

23. 3-deoxy-D-manno-octulosonic acid transferase, EC 2.4.99.13
   CMP-3-deoxy-D-manno-octulosonate + KDO-lipid IV(A) -> H+ + CMP + KDO(2)-lipid IV(A)  (cytoplasm)
   Genes: G_MCZ8441357__46__1 [MCZ8441357.1]
   Rhea 28063, 28062; KEGG R05074, R06285; MetaNetX MNXR101684

24. Endotoxin Synthesis (lauroyl transferase), EC 2.3.1.241
   Dodecanoyl-ACP (n-C12:0ACP) + KDO(2)-lipid IV(A) -> KDO(2)-lipid IV(A) with laurate + Acyl carrier protein  (cytoplasm)
   Genes: G_MCZ8442425__46__1 [MCZ8442425.1] or G_MCZ8442425__46__1 [MCZ8442425.1]
   MetaNetX MNXR97899

25. UDP-N-acetylglucosamine acyltransferase, EC 2.3.1.129
   UDP-N-acetyl-D-glucosamine + (R)-3-Hydroxytetradecanoyl-[acyl-carrier protein] <-> UDP-3-O-(3-hydroxytetradecanoyl)-N-acetylglucosamine + Acyl carrier protein  (cytoplasm)
   Genes: G_MCZ8439487__46__1 [MCZ8439487.1]
   KEGG R04567; MetaNetX MNXR105028

26. UDP-3-O-acetylglucosamine deacetylase, EC 3.5.1.108
   UDP-3-O-(3-hydroxytetradecanoyl)-N-acetylglucosamine + H2O -> Acetate + UDP-3-O-(3-hydroxytetradecanoyl)-D-glucosamine  (cytoplasm)
   Genes: G_MCZ8436511__46__1 [MCZ8436511.1]
   Rhea 25212, 25209; KEGG R04587; MetaNetX MNXR105110

27. UDP-3-O-(3-hydroxymyristoyl)glucosamine acyltransferase, EC 2.3.1.191
   UDP-3-O-(3-hydroxytetradecanoyl)-D-glucosamine + (R)-3-Hydroxytetradecanoyl-[acyl-carrier protein] -> H+ + UDP-2,3-bis(3-hydroxytetradecanoyl)glucosamine + Acyl carrier protein  (cytoplasm)
   Genes: G_MCZ8439489__46__1 [MCZ8439489.1]
   KEGG R04550; MetaNetX MNXR105007

28. UDP-sugar hydrolase, EC 3.6.1.54
   UDP-2,3-bis(3-hydroxytetradecanoyl)glucosamine + H2O -> 2 H+ + UMP + 2,3-Bis(3-hydroxytetradecanoyl)-beta-D-glucosaminyl 1-phosphate  (cytoplasm)
   Genes: G_MCZ8442392__46__1 [MCZ8442392.1]
   Rhea 25216, 25215; KEGG R04549; MetaNetX MNXR105170

29. Lipid A disaccaride synthase, EC 2.4.1.182
   2,3-Bis(3-hydroxytetradecanoyl)-beta-D-glucosaminyl 1-phosphate + UDP-2,3-bis(3-hydroxytetradecanoyl)glucosamine -> H+ + Lipid A Disaccharide + UDP  (cytoplasm)
   Genes: G_MCZ8439486__46__1 [MCZ8439486.1]
   Rhea 22668, 22669; KEGG R04606; MetaNetX MNXR101119

30. Tetraacyldisaccharide 4'kinase, EC 2.7.1.130
   ATP + Lipid A Disaccharide -> H+ + ADP + 2,3,2'3'-Tetrakis(beta-hydroxymyristoyl)-D-glucosaminyl-1,6-beta-D-glucosamine 1,4'-bisphosphate  (cytoplasm)
   Genes: G_MCZ8437425__46__1 [MCZ8437425.1]
   Rhea 20702, 20701; KEGG R04657; MetaNetX MNXR104762

31. 3-deoxy-D-manno-octulosonic acid transferase, EC 2.4.99.12
   CMP-3-deoxy-D-manno-octulosonate + 2,3,2'3'-Tetrakis(beta-hydroxymyristoyl)-D-glucosaminyl-1,6-beta-D-glucosamine 1,4'-bisphosphate -> H+ + CMP + KDO-lipid IV(A)  (cytoplasm)
   Genes: G_MCZ8441357__46__1 [MCZ8441357.1]
   Rhea 28067, 28068; KEGG R04658; MetaNetX MNXR101683

32. Endotoxin Synthesis (myristoyl transferase), EC 2.3.1.243
   KDO(2)-lipid IV(A) with laurate + Myristoyl-ACP (n-C14:0ACP) -> KDO(2)-lipid (A) + Acyl carrier protein  (cytoplasm)
   Genes: G_MCZ8442424__46__1 [MCZ8442424.1]
   MetaNetX MNXR97901

33. Lipid A transport via ABC system (periplasm)
   KDO(2)-lipid (A) [cytoplasm] + ATP [cytoplasm] + H2O [cytoplasm] -> H+ [cytoplasm] + ADP [cytoplasm] + Phosphate [cytoplasm] + KDO(2)-lipid (A) [periplasm]
   Genes: G_MCZ8440891__46__1 [MCZ8440891.1]
   Rhea 35251, 35254; MetaNetX MNXR101082

34. Lipid A transport via ABC system (periplasm to extracellular)
   KDO(2)-lipid (A) [periplasm] + ATP [cytoplasm] + H2O [cytoplasm] -> H+ [cytoplasm] + ADP [cytoplasm] + Phosphate [cytoplasm] + KDO(2)-lipid (A) [extracellular]
   Genes: (G_MCZ8441014__46__1 [MCZ8441014.1] or G_MCZ8441014__46__1 [MCZ8441014.1]) and G_MCZ8439885__46__1 [MCZ8439885.1] and G_MCZ8439886__46__1 [MCZ8439886.1] and G_MCZ8440062__46__1 [MCZ8440062.1] and G_MCZ8442294__46__1 [MCZ8442294.1] and G_MCZ8439887__46__1 [MCZ8439887.1] and G_MCZ8436567__46__1 [MCZ8436567.1]
   MetaNetX MNXR101083

35. Lipid A:hexadecanoate transferase (n-C16:0) (extracellular membrane)
   H+ + KDO(2)-lipid (A) + Hexadecanoate (n-C16:0) -> Hepta-acylated KDO(2)-lipid (A) + H2O  (extracellular)
   Genes: G_MCZ8436523__46__1 [MCZ8436523.1]
   MetaNetX MNXR101079

36. Endotoxin Synthesis (palmitoleoyl ACP)
   Cis-hexadec-9-enoyl-[acyl-carrier protein] (n-C16:1) + KDO(2)-lipid IV(A) -> KDO(2)-lipid IV(A) with palmitoleoyl + Acyl carrier protein  (cytoplasm)
   Genes: G_MCZ8442424__46__1 [MCZ8442424.1]
   MetaNetX MNXR97903

37. Endotoxin Synthesis (myristoyl transferase)
   KDO(2)-lipid IV(A) with palmitoleoyl + Myristoyl-ACP (n-C14:0ACP) -> Cold adapted KDO(2)-lipid (A) + Acyl carrier protein  (cytoplasm)
   Genes: G_MCZ8442424__46__1 [MCZ8442424.1]
   MetaNetX MNXR97904

38. Lipid (cold) A transport via ABC system (periplasm)
   ATP [cytoplasm] + H2O [cytoplasm] + Cold adapted KDO(2)-lipid (A) [cytoplasm] -> H+ [cytoplasm] + Cold adapted KDO(2)-lipid (A) [periplasm] + ADP [cytoplasm] + Phosphate [cytoplasm]
   Genes: G_MCZ8440891__46__1 [MCZ8440891.1]
   MetaNetX MNXR101077

39. Cold lipid A transport via ABC system (periplasm to extracellular)
   Cold adapted KDO(2)-lipid (A) [periplasm] + ATP [cytoplasm] + H2O [cytoplasm] -> H+ [cytoplasm] + ADP [cytoplasm] + Cold adapted KDO(2)-lipid (A) [extracellular] + Phosphate [cytoplasm]
   Genes: G_MCZ8439885__46__1 [MCZ8439885.1]
   MetaNetX MNXR96766

40. Phosphoethanolamine lipid A transport via ABC system (periplasm to extracellular)
   ATP [cytoplasm] + Phosphoethanolamine KDO(2)-lipid (A) [periplasm] + H2O [cytoplasm] -> H+ [cytoplasm] + ADP [cytoplasm] + Phosphate [cytoplasm] + Phosphoethanolamine KDO(2)-lipid (A) [extracellular]
   Genes: G_MCZ8439592__46__1 [MCZ8439592.1]
   MetaNetX MNXR97922

41. O16 antigen (x4) core oligosaccharide lipid A transport via ABC system (periplasm to extracellular)
   ATP [cytoplasm] + H2O [cytoplasm] + (O16 antigen)x4 core oligosaccharide lipid A [periplasm] -> H+ [cytoplasm] + (O16 antigen)x4 core oligosaccharide lipid A [extracellular] + ADP [cytoplasm] + Phosphate [cytoplasm]
   Genes: (G_MCZ8441014__46__1 [MCZ8441014.1] or G_MCZ8441014__46__1 [MCZ8441014.1]) and G_MCZ8439885__46__1 [MCZ8439885.1] and G_MCZ8439886__46__1 [MCZ8439886.1] and G_MCZ8440062__46__1 [MCZ8440062.1] and G_MCZ8442294__46__1 [MCZ8442294.1] and G_MCZ8439887__46__1 [MCZ8439887.1] and G_MCZ8436567__46__1 [MCZ8436567.1]
   MetaNetX MNXR102075

Genes: G_MCZ8442392__46__1, G_MCZ8439486__46__1, G_MCZ8437428__46__1, G_MCZ8442425__46__1, G_MCZ8442424__46__1, G_MCZ8436579__46__1, G_MCZ8439772__46__1, G_MCZ8440762__46__1, G_MCZ8439773__46__1, G_MCZ8439888__46__1, G_MCZ8436511__46__1, G_MCZ8436523__46__1, G_MCZ8440900__46__1, G_MCZ8440891__46__1, G_MCZ8440898__46__1, G_MCZ8441488__46__1, G_MCZ8439885__46__1, G_MCZ8440868__46__1, G_MCZ8439873__46__1, G_MCZ8439489__46__1, G_MCZ8440492__46__1, G_MCZ8437341__46__1, G_MCZ8437425__46__1, G_MCZ8441147__46__1, G_MCZ8439487__46__1, G_MCZ8439592__46__1, G_MCZ8441356__46__1, G_MCZ8441014__46__1, G_MCZ8439886__46__1, G_MCZ8440062__46__1, G_MCZ8442294__46__1, G_MCZ8439887__46__1, G_MCZ8436567__46__1, G_MCZ8441357__46__1

Subsystem: Lipopolysaccharide Biosynthesis / Recycling